One subsystem of AGORA2 Streptococcus sanguinis SK355, a genome-scale metabolic model of Streptococcus sanguinis SK355, version 2.01: 4 reactions and 9 genes.

reaction | equation | compartment | EC | gene rule | PMID
Retinol Dehydrogenase (All-Trans) | NAD+ + All-trans-Retinol <=> H+ + NADH + All-trans-Retinal | cytosol | 1.1.1.1, 1.1.1.105 | HMPREF9389_RS04045 or HMPREF9389_RS08130 or WP_002929448.1 or HMPREF9389_RS10820 or HMPREF9389_RS06050 or WP_002928916.1 | -
Retinol Isomerase (11-Cis) | All-trans-Retinol <=> 11-cis-retinol | cytosol | 5.2.1.7 | WP_002930013.1 | -
Long-Chain-Alcohol O-Fatty-Acyltransferase | Palmitoyl-CoA (n-C16:0CoA) + 11-cis-retinol <=> 11-Cis-Retinyl-Palmitate + CoA | cytosol | 2.3.1.75, 2.3.1.76, 2.3.1.135 | pta [WP_002900314.1] or HMPREF9389_RS02780 | -
Acyl-CoA:retinol O-acyltransferase | Acyl coenzyme A + All-trans-Retinol <=> Retinyl Ester + CoA + H+ | cytosol | - | pta [WP_002900314.1] or HMPREF9389_RS02780 | -

Subsystem: Vitamin A metabolism